Pathway: Dioxin degradation - Pseudomonas sp. ML2-2023-6
KEGG pathway psmz00621
Organism: Pseudomonas sp. ML2-2023-6 (Prokaryotes > Bacteria > other Gammaproteobacteria > Pseudomonas)
Projected from a reference pathway through KEGG orthologs, so not all of it need apply to this organism.
Only part of this genome's gene assignments is listed here.
Class: Metabolism > Xenobiotics biodegradation and metabolism

Dioxins and dioxin-like compounds, including PCDDs, PCDFs and PCBs, are persistent organic pollutants (POPs) that are resistant to environmental degradation. However, POPs can be degraded by certain microorganisms with acquisition of a novel set of enzymes, such as biphenyl degradation by Paraburkholderia xenovorans LB400 involving four novel enzymes encoded in operon-like structures. DDT, another POP, and carbazol are also known to be degraded in similar pathways.

Reactions
  2-Hydroxy-2,4-pentadienoate => 4-Hydroxy-2-oxopentanoate. 2-Hydroxy-2,4-pentadienoate + H2O <=> 4-Hydroxy-2-oxopentanoate (R02601, EC 4.2.1.80). Catalysed by 2-keto-4-pentenoate hydratase: mhpD (V6L79_17970).
  4-Hydroxy-2-oxopentanoate => Pyruvate + Acetaldehyde. Acetaldehyde + Pyruvate <=> 4-Hydroxy-2-oxopentanoate (R00750, EC 4.1.3.39). Catalysed by 4-hydroxy 2-oxovalerate aldolase: dmpG (V6L79_17980); 4-hydroxy-2-oxovalerate/4-hydroxy-2-oxohexanoate aldolase: dmpG (V6L79_14200).
  Acetaldehyde => Acetyl-CoA. Acetaldehyde + CoA + NAD+ <=> Acetyl-CoA + NADH + H+ (R00228, EC 1.2.1.10). Catalysed by acetaldehyde/propanal dehydrogenase: V6L79_14205.
